EMBL GEMs Staphylococcus hominis subsp hominis C80: Membrane Lipid Metabolism
Organism: Staphylococcus hominis subsp hominis C80
26 reactions and 13 genes.
The model file names no subsystems; reactions are grouped by the subsystem or pathway that their identifiers have in BiGG, VMH, KEGG or MetaCyc, so a group may be only a fragment of its pathway.

1. Acetyl-CoA C-acyltransferase (decanoyl-CoA) (r) (ACACT5r), EC 2.3.1.9
   3-Oxododecanoyl-CoA + CoA => Acetyl-CoA + Decanoyl-CoA (n-C10:0CoA)  (cytosol)
   Genes: WP_002455706.1

2. Acetyl-CoA C-acetyltransferase (ACACT1r), EC 2.3.1.9
   2 Acetyl-CoA <=> Acetoacetyl-CoA + CoA  (cytosol)
   Genes: EGX58_RS06145 or WP_002455706.1

3. Acetyl-CoA C-acyltransferase (butanoyl-CoA) (r) (ACACT2r), EC 2.3.1.9
   Acetyl-CoA + Butanoyl-CoA <=> 3-Oxohexanoyl-CoA + CoA  (cytosol)
   Genes: EGX58_RS06145 or WP_002455706.1

4. Acetyl-CoA C-acyltransferase (hexanoyl-CoA) (r) (ACACT3r), EC 2.3.1.9
   Acetyl-CoA + Hexanoyl-CoA (n-C6:0CoA) <=> 3-Oxooctanoyl-CoA + CoA  (cytosol)
   Genes: WP_002455706.1

5. 3-hydroxyacyl-CoA dehydrogenase (3-oxooctanoyl-CoA) (HACD3), EC 1.1.1.35
   3-Oxooctanoyl-CoA + H+ + NADH <=> (S)-3-Hydroxyoctanoyl-CoA + NAD+  (cytosol)

6. 3-hydroxyacyl-CoA dehydratase (3-hydroxyoctanoyl-CoA) (ECOAH3), EC 4.2.1.74
   (S)-3-Hydroxyoctanoyl-CoA <=> H2O + Trans-Oct-2-enoyl-CoA  (cytosol)

7. Acyl-CoA dehydrogenase (octanoyl-CoA) (ACOAD3f), EC 1.3.99.3
   FAD + Octanoyl-CoA (n-C8:0CoA) <=> FADH2 + Trans-Oct-2-enoyl-CoA  (cytosol)

8. Acetyl-CoA C-acyltransferase (octanoyl-CoA) (r) (ACACT4r), EC 2.3.1.9
   Acetyl-CoA + Octanoyl-CoA (n-C8:0CoA) <=> 3-Oxodecanoyl-CoA + CoA  (cytosol)
   Genes: WP_002455706.1

9. 3-hydroxyacyl-CoA dehydrogenase (3-oxodecanoyl-CoA) (HACD4), EC 1.1.1.35
   3-Oxodecanoyl-CoA + H+ + NADH <=> (S)-3-Hydroxydecanoyl-CoA + NAD+  (cytosol)

10. 3-hydroxyacyl-CoA dehydratase (3-hydroxydecanoyl-CoA) (ECOAH4), EC 4.2.1.74
   (S)-3-Hydroxydecanoyl-CoA <=> Trans-Dec-2-enoyl-CoA + H2O  (cytosol)

11. Acyl-CoA dehydrogenase (decanoyl-CoA) (ACOAD4f), EC 1.3.99.3
   Decanoyl-CoA (n-C10:0CoA) + FAD <=> Trans-Dec-2-enoyl-CoA + FADH2  (cytosol)

12. Acetyl-CoA C-acyltransferase (dodecanoyl-CoA) (r) (ACACT6r), EC 2.3.1.9
   Acetyl-CoA + Dodecanoyl-CoA (n-C12:0CoA) <=> 3-Oxotetradecanoyl-CoA + CoA  (cytosol)
   Genes: WP_002455706.1

13. Acetyl-CoA C-acyltransferase (tetradecanoyl-CoA) (r) (ACACT7r), EC 2.3.1.9
   Acetyl-CoA + Tetradecanoyl-CoA (n-C14:0CoA) <=> 3-Oxohexadecanoyl-CoA + CoA  (cytosol)
   Genes: WP_002455706.1

14. Acetyl-CoA carboxylase (ACCOAC), EC 6.4.1.2
   Acetyl-CoA + ATP + Bicarbonate => ADP + H+ + Malonyl-CoA + Phosphate  (cytosol)
   Genes: (EGX58_RS09570 and accD and accC and accB) or (EGX58_RS09570 and accD and accC and WP_002455263.1) or (EGX58_RS09570 and accD and accB and WP_002455264.1) or (EGX58_RS09570 and accD and WP_002455263.1 and WP_002455264.1)

15. Malonyl-CoA-ACP transacylase (MCOATA), EC 2.3.1.86
   Acyl carrier protein + Malonyl-CoA <=> CoA + Malonyl-[acyl-carrier protein]  (cytosol)
   Genes: fabD

16. Fatty acid biosynthesis (n-C12:0) (C120SN)
   Acetoacetyl-ACP + 14 H+ + 4 Malonyl-[acyl-carrier protein] + 10 NADPH => 4 Acyl carrier protein + 4 CO2 + Dodecanoyl-ACP (n-C12:0ACP) + 5 H2O + 10 NADP+  (cytosol)

17. Acetyl-CoA ACP transacylase (ACOATA), EC 2.3.1.86
   Acyl carrier protein + Acetyl-CoA <=> Acetyl-ACP + CoA  (cytosol)
   Genes: EGX58_RS01940

18. Beta-ketoacyl-ACP synthase (KAS14), EC 2.3.1.86
   Acetyl-ACP + H+ + Malonyl-[acyl-carrier protein] => Acyl carrier protein + Acetoacetyl-ACP + CO2  (cytosol)
   Genes: WP_002448070.1 and EGX58_RS01940

19. 3-hydroxy-myristoyl-ACP synthesis (KAS16)
   Dodecanoyl-ACP (n-C12:0ACP) + 2 H+ + Malonyl-[acyl-carrier protein] + NADPH => (R)-3-Hydroxytetradecanoyl-[acyl-carrier protein] + Acyl carrier protein + CO2 + NADP+  (cytosol)
   Genes: (WP_002448070.1 and WP_002448573.1 and EGX58_RS01940) or (WP_002448070.1 and fabG and EGX58_RS01940)

20. Beta-ketoacyl-ACP synthase (2) (KAS15), EC 2.3.1.180
   Acetyl-CoA + H+ + Malonyl-[acyl-carrier protein] => Acetoacetyl-ACP + CO2 + CoA  (cytosol)
   Genes: WP_002448070.1 and EGX58_RS01940

21. Malonyl-ACP decarboxylase (MACPD), EC 4.1.1.87
   H+ + Malonyl-[acyl-carrier protein] => Acetyl-ACP + CO2  (cytosol)
   Genes: WP_002448070.1

22. Acyl-CoA dehydrogenase (butanoyl-CoA) (ACOAD1f), EC 1.3.99.3
   Butanoyl-CoA + FAD <=> Crotonoyl-CoA + FADH2  (cytosol)

23. Acyl-CoA dehydrogenase (hexanoyl-CoA) (ACOAD2f), EC 1.3.99.3
   FAD + Hexanoyl-CoA (n-C6:0CoA) <=> FADH2 + Trans-Hex-2-enoyl-CoA  (cytosol)

24. Acyl-CoA dehydrogenase (dodecanoyl-CoA) (ACOAD5f), EC 1.3.99.3
   Dodecanoyl-CoA (n-C12:0CoA) + FAD => Trans-Dodec-2-enoyl-CoA + FADH2  (cytosol)

25. 3-hydroxyacyl-CoA dehydratase (3-hydroxydodecanoyl-CoA) (ECOAH5), EC 4.2.1.74
   (S)-3-Hydroxydodecanoyl-CoA <=> Trans-Dodec-2-enoyl-CoA + H2O  (cytosol)

26. 3-hydroxyacyl-CoA dehydrogenase (3-oxododecanoyl-CoA) (HACD5), EC 1.1.1.35
   3-Oxododecanoyl-CoA + H+ + NADH <=> (S)-3-Hydroxydodecanoyl-CoA + NAD+  (cytosol)

Genes: EGX58_RS06145, WP_002455706.1, EGX58_RS09570, accD, accC, accB, WP_002455263.1, WP_002455264.1, EGX58_RS01940, WP_002448070.1, WP_002448573.1, fabG, fabD